One subsystem of AGORA2 Escherichia coli KTE218, a genome-scale metabolic model of Escherichia coli KTE218, version 2.01: 18 reactions and 35 genes.

- N-acetylneuraminate -> N-acetyl-D-mannosamine + Pyruvate in the cytosol. N-Acetylneuraminate lyase (EC 4.1.3.3), encoded by (WP_001149834.1 or A17A_RS04835 or A17A_RS03320 or WP_000224714.1) or (WP_001149834.1 or A17A_RS04835 or A17A_RS03320 or WP_000224714.1). Rhea 23299; KEGG R01811; MetaNetX MNXR95296.
- N-acetyl-D-mannosamine + ATP -> N-acetyl-D-mannosamine 6-phosphate(2-) + ADP + H+ in the cytosol. N-Acetyl-D-Mannosamine Kinase (EC 2.7.1.60), encoded by A17A_RS03335 or A17A_RS04840 or WP_000209058.1 or WP_000629094.1. Rhea 25256; KEGG R02705; MetaNetX MNXR95805.
- N-acetyl-D-mannosamine 6-phosphate(2-) <-> N-acetyl-D-glucosamine 6-phosphate(2-) in the cytosol. N-acetylmannosamine 6-phosphate epimerase (EC 5.1.3.9), encoded by A17A_RS03330. MetaNetX MNXR81674.
- N-acetyl-D-glucosamine 6-phosphate(2-) <-> N-Acetyl-D-glucosamine 1-phosphate in the cytosol. Phosphoacetylglucosamine Mutase (EC 5.4.2.3), encoded by A17A_RS19170 or WP_000090568.1 or WP_000816471.1. MetaNetX MNXR95250.
- N-Acetyl-D-glucosamine 1-phosphate + H+ + UTP -> Diphosphate + UDP-N-acetyl-alpha-D-glucosamine(2-) in the cytosol. UDP-N-Acetylglucosamine Diphosphorylase (EC 2.7.7.23), encoded by 1181764.3.4816_5_4.peg. MetaNetX MNXR105033.
- UDP-N-acetyl-alpha-D-glucosamine(2-) <-> UDP-N-acetyl-D-mannosamine in the cytosol. UDP-N-acetylglucosamine 2-epimerase (EC 5.1.3.14), encoded by A17A_RS00460 or WP_000866670.1. MetaNetX MNXR55976.
- H2O + 2 NAD+ + UDP-N-acetyl-D-mannosamine -> 3 H+ + 2 NADH + UDP-N-acetyl-D-mannosaminouronate in the cytosol. UDP-N-acetyl-D-mannosamine oxidoreductase (EC 1.1.1.336), encoded by WP_000006609.1 or A17A_RS00455. MetaNetX MNXR55975.
- H2O + UDP-N-acetyl-alpha-D-glucosamine(2-) <-> N-acetyl-D-mannosamine + H+ + UDP in the cytosol. UDP-N-acetyl-D-glucosamine 2-epimerase (Hydrolysis) (EC 3.2.1.183, 5.1.3.14, 5.1.3.7), encoded by WP_000866670.1 or A17A_RS00460. KEGG R00414; MetaNetX MNXR105025.
- N-acetyl-D-mannosamine + phosphate <-> N-acetyl-D-mannosamine 6-phosphate(2-) + H2O in the cytosol. N-Acetyl-D-mannosamine 6-phosphate hydrolase, encoded by WP_001298457.1.
- UDP-N-acetyl-alpha-D-glucosamine(2-) <-> UDP-N-acetyl-D-galactosamine(2-) in the cytosol. UDP-N-Acetylglucosamine 4-Epimerase (EC 5.1.3.7), encoded by A17A_RS15525 or (A17A_RS15525 or WP_001265443.1 or A17A_RS09220). MetaNetX MNXR55978.
- (R)-3-Hydroxytetradecanoyl-[acyl-carrier protein] + UDP-N-acetyl-alpha-D-glucosamine(2-) <-> acyl carrier protein + UDP-3-O-(3-hydroxytetradecanoyl)-N-acetylglucosamine in the cytosol. UDP-N-acetylglucosamine acyltransferase (EC 2.3.1.129), encoded by A17A_RS18160 or WP_000565966.1. MetaNetX MNXR38095.
- Phosphoenolpyruvate + UDP-N-acetyl-alpha-D-glucosamine(2-) <-> phosphate + UDP-N-acetyl-3-O-(1-carboxyvinyl)-D-glucosamine in the cytosol. UDP-N-acetylglucosamine 1-carboxyvinyltransferase (EC 2.5.1.7), encoded by A17A_RS03465 or WP_000357259.1. MetaNetX MNXR55980.
- N-acetyl-D-glucosamine 6-phosphate(2-) + H2O -> Acetate + D-Glucosamine 6-phosphate in the cytosol. N-Acetylglucosamine-6-Phosphate Deacetylase (EC 3.5.1.25), encoded by WP_001298321.1 or WP_001620276.1 or A17A_RS15880. Rhea 22939; KEGG R02059; MetaNetX MNXR95528.
- D-Glucosamine 6-phosphate + H2O -> D-Fructose 6-phosphate + Ammonium in the cytosol. Glucosamine-6-Phosphate Deaminase (EC 3.5.99.6), encoded by WP_001237080.1 or A17A_RS15875 or WP_000766877.1. Rhea 12175; KEGG R00765; MetaNetX MNXR99905.
- D-Fructose 6-phosphate + L-glutamine -> D-Glucosamine 6-phosphate + L-glutamate in the cytosol. Glutamine-Fructose-6-Phosphate Transaminase (EC 2.6.1.16), encoded by 1181764.3.4815.peg. MetaNetX MNXR100107.
- N,N-diacetylchitobiose + H2O <-> 2 N-acetyl-D-glucosamine in the cytosol. Hexosaminidase (EC 3.2.1.52), encoded by WP_000529307.1. MetaNetX MNXR5635.
- UDP-glucosamine <-> UDP-galactosamine in the cytosol. UDPglucosamine 4-epimerase, encoded by A17A_RS09220 or WP_001265443.1 or A17A_RS15525.
- ATP + D-Glucosamine -> ADP + D-Glucosamine 6-phosphate + H+ in the cytosol. Hexokinase (D-Glucosamine:ATP) (EC 2.7.1.1, 2.7.1.8), encoded by A17A_RS08605 or WP_001207098.1. Rhea 10951; KEGG R01961; MetaNetX MNXR100613.

Genes: A17A_RS19170, WP_000090568.1, WP_000816471.1, WP_001149834.1, A17A_RS04835, A17A_RS03320, WP_000224714.1, WP_001298321.1, WP_001620276.1, A17A_RS15880, WP_000529307.1, A17A_RS03330, A17A_RS03335, A17A_RS04840, WP_000209058.1, WP_000629094.1, WP_001298457.1, A17A_RS09220, WP_001265443.1, A17A_RS15525, WP_001237080.1, A17A_RS15875, WP_000766877.1, 1181764.3.4815.peg, A17A_RS08605, WP_001207098.1, WP_000006609.1, A17A_RS00455, A17A_RS00460, WP_000866670.1, A17A_RS18160, WP_000565966.1, A17A_RS03465, WP_000357259.1, 1181764.3.4816_5_4.peg

Subsystem: Aminosugar metabolism